bin1.mdl (vicru93/Community-scale-metabolic-modelling-in-AD): Histidine metabolism
Organism: an organism or community that the file does not name
11 reactions and 18 genes.
The model file names no subsystems; reactions are grouped by the subsystem or pathway that their identifiers have in BiGG, VMH, KEGG or MetaCyc, so a group may be only a fragment of its pathway.

reaction | equation | compartment | EC | gene rule | PMID
rxn02320_c0: 5-Amino-2-oxopentanoate:2-oxoglutarate aminotransferase | 2-Oxoglutarate + L-histidinol-phosphate <=> L-Glutamate + imidazole acetol-phosphate | cytosol | 2.6.1.9 | bin1_IDBA_re-assembly_contigs.fa_assembly.RAST.CDS.555 and bin1_IDBA_re-assembly_contigs.fa_assembly.RAST.CDS.555_mRNA | -
rxn00789_c0: 1-(5-phospho-D-ribosyl)-ATP:diphosphate phospho-alpha-D-ribosyl-transferase | ATP + PRPP => PPi + H+ + Phosphoribosyl-ATP | cytosol | 2.4.2.17 | bin1_IDBA_re-assembly_contigs.fa_assembly.RAST.CDS.557 | -
rxn02834_c0: Phosphoribosyl-ATP pyrophosphohydrolase | H2O + Phosphoribosyl-ATP => PPi + 2 H+ + Phosphoribosyl-AMP | cytosol | 3.6.1.31 | bin1_IDBA_re-assembly_contigs.fa_assembly.RAST.CDS.550 | -
rxn02835_c0: 1-(5-phospho-D-ribosyl)-AMP 1,6-hydrolase | H2O + Phosphoribosyl-AMP <=> phosphoribosylformiminoaicar-phosphate | cytosol | 3.5.4.19 | bin1_IDBA_re-assembly_contigs.fa_assembly.RAST.CDS.550 | -
rxn03175_c0: N-(5'-Phospho-D-ribosylformimino)-5-amino-1- (5''-phospho-D-ribosyl)-4-imidazolecarboxamide ketol-isomerase | H+ + phosphoribosylformiminoaicar-phosphate <=> phosphoribulosylformimino-AICAR-phosphate | cytosol | 5.3.1.16 | bin1_IDBA_re-assembly_contigs.fa_assembly.RAST.CDS.552_mRNA and bin1_IDBA_re-assembly_contigs.fa_assembly.RAST.CDS.552 | -
rxn03135_c0: Imidazole-glycerol-3-phosphate synthase | L-Glutamine + phosphoribulosylformimino-AICAR-phosphate => L-Glutamate + 2 H+ + D-erythro-imidazol-glycerol-phosphate + AICAR | cytosol | 4.1.3.-, 2.4.2.-, 4.3.2.10 | bin1_IDBA_re-assembly_contigs.fa_assembly.RAST.CDS.553 and bin1_IDBA_re-assembly_contigs.fa_assembly.RAST.CDS.551_mRNA and bin1_IDBA_re-assembly_contigs.fa_assembly.RAST.CDS.551 and bin1_IDBA_re-assembly_contigs.fa_assembly.RAST.CDS.553_mRNA | -
rxn02473_c0: D-erythro-1-(Imidazol-4-yl)glycerol 3-phosphate hydro-lyase | D-erythro-imidazol-glycerol-phosphate => H2O + imidazole acetol-phosphate | cytosol | 4.2.1.19 | bin1_IDBA_re-assembly_contigs.fa_assembly.RAST.CDS.554_mRNA and bin1_IDBA_re-assembly_contigs.fa_assembly.RAST.CDS.554 | -
rxn02853_c0: Imidazole acetaldehyde:NAD+ oxidoreductase | H2O + NAD + Imidazole acetaldehyde => NADH + 2 H+ + 4-Imidazoleacetate | cytosol | 1.2.1.3 | bin1_IDBA_re-assembly_contigs.fa_assembly.RAST.CDS.1101 and bin1_IDBA_re-assembly_contigs.fa_assembly.RAST.CDS.770 and bin1_IDBA_re-assembly_contigs.fa_assembly.RAST.CDS.1101_mRNA and bin1_IDBA_re-assembly_contigs.fa_assembly.RAST.CDS.770_mRNA | -
rxn02160_c0: L-Histidinol-phosphate phosphohydrolase | H2O + L-histidinol-phosphate => Phosphate + L-Histidinol | cytosol | 3.1.3.15 | - | -
rxn02159_c0: L-Histidinol:NAD+ oxidoreductase | NAD + L-Histidinol <=> NADH + H+ + L-Histidinal | cytosol | 1.1.1.23 | bin1_IDBA_re-assembly_contigs.fa_assembly.RAST.CDS.556_mRNA and bin1_IDBA_re-assembly_contigs.fa_assembly.RAST.CDS.556 | -
rxn00863_c0: L-Histidinal:NAD+ oxidoreductase | H2O + NAD + L-Histidinal => NADH + 2 H+ + L-Histidine | cytosol | 1.1.1.23 | bin1_IDBA_re-assembly_contigs.fa_assembly.RAST.CDS.556_mRNA and bin1_IDBA_re-assembly_contigs.fa_assembly.RAST.CDS.556 | -

Genes: bin1_IDBA_re-assembly_contigs.fa_assembly.RAST.CDS.555, bin1_IDBA_re-assembly_contigs.fa_assembly.RAST.CDS.555_mRNA, bin1_IDBA_re-assembly_contigs.fa_assembly.RAST.CDS.557, bin1_IDBA_re-assembly_contigs.fa_assembly.RAST.CDS.556_mRNA, bin1_IDBA_re-assembly_contigs.fa_assembly.RAST.CDS.556, bin1_IDBA_re-assembly_contigs.fa_assembly.RAST.CDS.550, bin1_IDBA_re-assembly_contigs.fa_assembly.RAST.CDS.552_mRNA, bin1_IDBA_re-assembly_contigs.fa_assembly.RAST.CDS.552, bin1_IDBA_re-assembly_contigs.fa_assembly.RAST.CDS.553, bin1_IDBA_re-assembly_contigs.fa_assembly.RAST.CDS.551_mRNA, bin1_IDBA_re-assembly_contigs.fa_assembly.RAST.CDS.551, bin1_IDBA_re-assembly_contigs.fa_assembly.RAST.CDS.553_mRNA, bin1_IDBA_re-assembly_contigs.fa_assembly.RAST.CDS.1101, bin1_IDBA_re-assembly_contigs.fa_assembly.RAST.CDS.770, bin1_IDBA_re-assembly_contigs.fa_assembly.RAST.CDS.1101_mRNA, bin1_IDBA_re-assembly_contigs.fa_assembly.RAST.CDS.770_mRNA, bin1_IDBA_re-assembly_contigs.fa_assembly.RAST.CDS.554_mRNA, bin1_IDBA_re-assembly_contigs.fa_assembly.RAST.CDS.554